Pathway: Lipoic acid metabolism - Francisella philomiragia O#319-029
KEGG pathway fpi00785
Organism: Francisella philomiragia O#319-029 (Prokaryotes > Bacteria > other Gammaproteobacteria > Francisella)
Genes are placed on KEGG's reference pathway by orthology. The organism may not use every step.
Class: Metabolism > Metabolism of cofactors and vitamins

Pyruvate oxidation, pyruvate => acetyl-CoA (module M00307, complete in this genome)
1. Pyruvate + Thiamin diphosphate => 2-(alpha-Hydroxyethyl)thiamine diphosphate. Pyruvate + Thiamin diphosphate <=> 2-(alpha-Hydroxyethyl)thiamine diphosphate + CO2 (R00014, EC 1.2.4.1). Catalysed by pyruvate dehydrogenase E1 component: aceE (BF30_1430).
2. 2-(alpha-Hydroxyethyl)thiamine diphosphate + Enzyme N6-(lipoyl)lysine <=> [Dihydrolipoyllysine-residue acetyltransferase] S-acetyldihydrolipoyllysine + Thiamin diphosphate (R03270, EC 1.2.4.1). Catalysed by pyruvate dehydrogenase E1 component: aceE.
3. [Dihydrolipoyllysine-residue acetyltransferase] S-acetyldihydrolipoyllysine => Acetyl-CoA + Enzyme N6-(dihydrolipoyl)lysine. Acetyl-CoA + Enzyme N6-(dihydrolipoyl)lysine <=> CoA + [Dihydrolipoyllysine-residue acetyltransferase] S-acetyldihydrolipoyllysine (R02569, EC 2.3.1.12). Catalysed by pyruvate dehydrogenase E2 component (dihydrolipoyllysine-residue acetyltransferase): aceF (BF30_1431).
* Alternative to steps 1-3: Pyruvate => Acetyl-CoA. Pyruvate + CoA + NAD+ <=> Acetyl-CoA + CO2 + NADH + H+ (R00209, EC 1.2.1.104). Catalysed by pyruvate dehydrogenase E1 component: aceE; dihydrolipoyl dehydrogenase: lpdA (BF30_1432); pyruvate dehydrogenase E2 component (dihydrolipoyllysine-residue acetyltransferase): aceF.
4. Enzyme N6-(dihydrolipoyl)lysine <=> Enzyme N6-(lipoyl)lysine. Enzyme N6-(dihydrolipoyl)lysine + NAD+ <=> Enzyme N6-(lipoyl)lysine + NADH + H+ (R07618, EC 1.8.1.4). Catalysed by dihydrolipoyl dehydrogenase: lpdA.

Lipoic acid biosynthesis, plants and bacteria, octanoyl-ACP => dihydrolipoyl-E2/H (module M00881, complete in this genome)
1. Octanoyl-[acp] => [Lipoyl-carrier protein E2]-N6-octanoyl-L-lysine. Octanoyl-[acp] + Lipoyl-carrier protein E2 <=> [Lipoyl-carrier protein E2]-N6-octanoyl-L-lysine + Acyl-carrier protein (R12427, EC 2.3.1.181). Catalysed by lipoyl(octanoyl) transferase: lipB (BF30_1984).
2. [Lipoyl-carrier protein E2]-N6-octanoyl-L-lysine => Enzyme N6-(dihydrolipoyl)lysine. [Lipoyl-carrier protein E2]-N6-octanoyl-L-lysine + [Fe-S] cluster scaffold protein carrying a [4Fe-4S]2+ cluster + 2 S-Adenosyl-L-methionine + 2 Reduced [2Fe-2S] ferredoxin + 8 H+ <=> Enzyme N6-(dihydrolipoyl)lysine + [Fe-S] cluster scaffold protein + 2 Hydrogen sulfide + 4 Fe2+ + 2 L-Methionine + 2 5'-Deoxyadenosine + 2 Oxidized [2Fe-2S] ferredoxin (R12423, EC 2.8.1.8). Catalysed by lipoyl synthase: lipA (BF30_1836).
3. From the substrate of step 1: Octanoyl-[acp] => [Glycine cleavage system H]-N6-octanoyl-L-lysine. Octanoyl-[acp] + Glycine cleavage system H <=> [Glycine cleavage system H]-N6-octanoyl-L-lysine + Acyl-carrier protein (R12428, EC 2.3.1.181). Catalysed by lipoyl(octanoyl) transferase: lipB.
4. [Glycine cleavage system H]-N6-octanoyl-L-lysine => Dihydrolipoylprotein. [Glycine cleavage system H]-N6-octanoyl-L-lysine + [Fe-S] cluster scaffold protein carrying a [4Fe-4S]2+ cluster + 2 S-Adenosyl-L-methionine + 2 Reduced [2Fe-2S] ferredoxin + 8 H+ <=> Dihydrolipoylprotein + [Fe-S] cluster scaffold protein + 2 Hydrogen sulfide + 4 Fe2+ + 2 L-Methionine + 2 5'-Deoxyadenosine + 2 Oxidized [2Fe-2S] ferredoxin (R12424, EC 2.8.1.8). Catalysed by lipoyl synthase: lipA.

Glycine cleavage system (module M00621, complete in this genome)
1. Glycine + Lipoylprotein <=> [Protein]-S8-aminomethyldihydrolipoyllysine + CO2 (R03425, EC 1.4.4.2). Catalysed by glycine cleavage system P protein (glycine dehydrogenase) subunit 1: BF30_516; glycine cleavage system P protein (glycine dehydrogenase) subunit 2: BF30_515.
2. [Protein]-S8-aminomethyldihydrolipoyllysine + Tetrahydrofolate <=> Dihydrolipoylprotein + 5,10-Methylenetetrahydrofolate + Ammonia (R04125, EC 2.1.2.10). Catalysed by glycine cleavage system T protein (aminomethyltransferase): gcvT (BF30_518).
3. Dihydrolipoylprotein <=> Lipoylprotein. Dihydrolipoylprotein + NAD+ <=> Lipoylprotein + NADH + H+ (R03815, EC 1.8.1.4). Catalysed by dihydrolipoyl dehydrogenase: lpdA.
4. From the substrate of step 2: Glycine + Tetrahydrofolate => Ammonia + 5,10-Methylenetetrahydrofolate. Glycine + Tetrahydrofolate + NAD+ <=> 5,10-Methylenetetrahydrofolate + Ammonia + CO2 + NADH + H+ (R01221, EC 1.4.1.27). Catalysed by glycine cleavage system P protein (glycine dehydrogenase) subunit 1: BF30_516; glycine cleavage system P protein (glycine dehydrogenase) subunit 2: BF30_515; dihydrolipoyl dehydrogenase: lpdA; glycine cleavage system T protein (aminomethyltransferase): gcvT; glycine cleavage system H protein: gcvH (BF30_517), gcvH (BF30_287).

Further reactions
* 2-Oxoglutarate + Thiamin diphosphate => 3-Carboxy-1-hydroxypropyl-ThPP. 2-Oxoglutarate + Thiamin diphosphate <=> 3-Carboxy-1-hydroxypropyl-ThPP + CO2 (R00621, EC 1.2.4.2). Catalysed by 2-oxoglutarate dehydrogenase E1 component: sucA (BF30_1204).
* 3-Carboxy-1-hydroxypropyl-ThPP + Enzyme N6-(lipoyl)lysine <=> [Dihydrolipoyllysine-residue succinyltransferase] S-succinyldihydrolipoyllysine + Thiamin diphosphate (R03316, EC 1.2.4.2). Catalysed by 2-oxoglutarate dehydrogenase E1 component: sucA.
* [Dihydrolipoyllysine-residue succinyltransferase] S-glutaryldihydrolipoyllysine => Enzyme N6-(dihydrolipoyl)lysine + Glutaryl-CoA. Glutaryl-CoA + Enzyme N6-(dihydrolipoyl)lysine <=> CoA + [Dihydrolipoyllysine-residue succinyltransferase] S-glutaryldihydrolipoyllysine (R02571, EC 2.3.1.61). Catalysed by 2-oxoglutarate dehydrogenase E2 component (dihydrolipoamide succinyltransferase): sucB (BF30_1205).
* [Dihydrolipoyllysine-residue succinyltransferase] S-succinyldihydrolipoyllysine => Succinyl-CoA + Enzyme N6-(dihydrolipoyl)lysine. Succinyl-CoA + Enzyme N6-(dihydrolipoyl)lysine <=> CoA + [Dihydrolipoyllysine-residue succinyltransferase] S-succinyldihydrolipoyllysine (R02570, EC 2.3.1.61). Catalysed by 2-oxoglutarate dehydrogenase E2 component (dihydrolipoamide succinyltransferase): sucB.
* (R)-Lipoate => Lipoyl-AMP. ATP + (R)-Lipoate <=> Diphosphate + Lipoyl-AMP (R07770, EC 6.3.1.20). Catalysed by lipoate---protein ligase: BF30_1867.
* Octanoic acid => [Lipoyl-carrier protein E2]-N6-octanoyl-L-lysine. ATP + Octanoic acid + Lipoyl-carrier protein E2 <=> [Lipoyl-carrier protein E2]-N6-octanoyl-L-lysine + AMP + Diphosphate (R12429, EC 6.3.1.20). Catalysed by lipoate---protein ligase: BF30_1867.
* (R)-Lipoate => Lipoylprotein. ATP + (R)-Lipoate + Glycine cleavage system H <=> Lipoylprotein + AMP + Diphosphate (R12433, EC 6.3.1.20). Catalysed by lipoate---protein ligase: BF30_1867.
* Dihydrolipoate => Dihydrolipoyl-AMP. ATP + Dihydrolipoate <=> Dihydrolipoyl-AMP + Diphosphate (R12434). Catalysed by lipoate---protein ligase: BF30_1867.
* (R)-Lipoate => Enzyme N6-(lipoyl)lysine. ATP + (R)-Lipoate + Lipoyl-carrier protein E2 <=> Enzyme N6-(lipoyl)lysine + AMP + Diphosphate (R12449, EC 6.3.1.20). Catalysed by lipoate---protein ligase: BF30_1867.

Modules complete in this genome
* Glycine cleavage system (M00621)
* Pyruvate oxidation, pyruvate => acetyl-CoA (M00307)
* Lipoic acid biosynthesis, plants and bacteria, octanoyl-ACP => dihydrolipoyl-E2/H (M00881)
